Inositol phosphate metabolism - Gluconobacter oxydans 621H
KEGG pathway gox00562
Organism: Gluconobacter oxydans 621H (Prokaryotes > Bacteria > Alphaproteobacteria > Gluconobacter)
Genes are placed on KEGG's reference pathway by orthology. The organism may not use every step.
Class: Metabolism > Carbohydrate metabolism

[Reactions]
- 1D-myo-Inositol 3-phosphate => myo-Inositol. 1D-myo-Inositol 3-phosphate + H2O <=> myo-Inositol + Orthophosphate (R01187, EC 3.1.3.25). Catalysed by myo-inositol-1(or 4)-monophosphatase: GOX2045, GOX0237.
- 1-Phosphatidyl-D-myo-inositol => Inositol 1-phosphate. 1-Phosphatidyl-D-myo-inositol + H2O <=> Inositol 1-phosphate + 1,2-Diacyl-sn-glycerol (R03332, EC 3.1.4.3). Catalysed by phospholipase C: GOX2176, GOX0994.
- Inositol 1-phosphate => myo-Inositol. Inositol 1-phosphate + H2O <=> myo-Inositol + Orthophosphate (R01185, EC 3.1.3.25). Catalysed by myo-inositol-1(or 4)-monophosphatase: GOX2045, GOX0237.
- 2,4,6/3,5-Pentahydroxycyclohexanone <=> 3D-3,5/4-Trihydroxycyclohexane-1,2-dione. 2,4,6/3,5-Pentahydroxycyclohexanone <=> 3D-3,5/4-Trihydroxycyclohexane-1,2-dione + H2O (R02782, EC 4.2.1.44). Catalysed by inosose dehydratase: GOX1183.
- Glycerone phosphate => D-Glyceraldehyde 3-phosphate. D-Glyceraldehyde 3-phosphate <=> Glycerone phosphate (R01015, EC 5.3.1.1). Catalysed by triosephosphate isomerase (TIM): GOX2284.
- myo-Inositol 4-phosphate => myo-Inositol. myo-Inositol 4-phosphate + H2O <=> myo-Inositol + Orthophosphate (R01186, EC 3.1.3.25). Catalysed by myo-inositol-1(or 4)-monophosphatase: GOX2045, GOX0237.
- Phytic acid => Inositol 1,2,3,5,6-pentakisphosphate. Phytic acid + H2O <=> Inositol 1,2,3,5,6-pentakisphosphate + Orthophosphate (R03372, EC 3.1.3.26). Catalysed by 4-phytase / acid phosphatase: GOX1076, GOX1190.
